AGORA2 Clostridium clostridioforme 90A4: Starch and sucrose metabolism
Organism: Clostridium clostridioforme 90A4
25 reactions and 50 genes.

reaction | equation | compartment | EC | gene rule | PMID
2-Deoxy-D-glucose 6-phosphate phosphohydrolase | 2-Deoxy-D-glucose 6-phosphate + H2O <-> 2-deoxy-D-glucose + H+ + phosphate | cytosol | 3.1.3.68 | WP_002588212.1 | -
1,4-beta-D-Glucan glucohydrolase | cellobiose + H2O -> 2 D-glucose | cytosol | 3.2.1.21 | HMPREF1081_RS19245 | -
beta-glucosidase (methyl-alpha-D-glucoside) | H2O + alpha-Methyl-D-glucoside <-> D-glucose + methanol | cytosol | 3.2.1.21 | HMPREF1081_RS19245 | -
beta-glucosidase | H2O + beta-Methylglucoside <-> D-glucose + methanol | cytosol | 3.2.1.21 | HMPREF1081_RS19245 | -
Sucrose:sucrose 1F-beta-D-fructosyltransferase | 2 Sucrose <-> 1F-beta-D-Fructosylsucrose + D-glucose | cytosol | - | HMPREF1081_RS26965 or WP_002587628.1 | -
Maltodextrin glucosidase (dextrin) | Dextrin + 5 H2O -> 6 D-glucose | cytosol | 3.2.1.20 | WP_002584489.1 or HMPREF1081_RS05150 or HMPREF1081_RS05145 | -
beta-fructofuranosidase | H2O + Sucrose 6-phosphate -> D-Fructose + D-Glucose 6-phosphate | cytosol | 3.2.1.26 | HMPREF1081_RS19810 or HMPREF1081_RS17835 or HMPREF1081_RS13305 | -
glycogen synthase (ADPGlc) | ADP alpha-D-glucoside(2-) -> ADP + Glycogen + H+ | cytosol | 2.4.1.21 | HMPREF1081_RS26190 | -
glycogen phosphorylase | Glycogen + phosphate -> D-Glucose 1-phosphate | cytosol | - | HMPREF1081_RS26980 or HMPREF1081_RS27800 | -
3 phospho D glyceroyl phosphate alpha D glucose 1 phosphate 6 phosphotransferase | 3-Phospho-D-glyceroyl phosphate + D-Glucose 1-phosphate -> 3-Phospho-D-glycerate + Alpha-D-Glucose 1,6-bisphosphate | cytosol | - | WP_002587504.1 or WP_002587782.1 or WP_002588427.1 or HMPREF1081_RS05135 or WP_002586076.1 or WP_002584486.1 or HMPREF1081_RS14090 or HMPREF1081_RS00655 or HMPREF1081_RS00685 or HMPREF1081_RS18415 or WP_002583753.1 or HMPREF1081_RS03275 or WP_002587469.1 or HMPREF1081_RS17925 or WP_002583759.1 | -
Glucose-1-phosphate cytidylyltransferase (EC 2.7.7.33) | CTP + D-Glucose 1-phosphate + H+ <-> CDPglucose + Diphosphate | cytosol | 2.7.7.33 | WP_002585801.1 or HMPREF1081_RS16930 | -
D Glucose 1 phosphate D glucose 1 phosphate 6 phosphotransferase irreversible | 2 D-Glucose 1-phosphate + H+ -> Alpha-D-Glucose 1,6-bisphosphate + D-glucose | cytosol | - | WP_002564686.1 | -
Isomaltose 6-alpha-D-glucanohydrolase | H2O + Isomaltose, Brachiose -> 2 D-glucose | cytosol | 3.2.1.10 | WP_002584489.1 or HMPREF1081_RS05150 or HMPREF1081_RS05145 | -
trehalose-6-phosphate hydrolase | H2O + alpha,alpha-Trehalose 6-phosphate -> D-Glucose 6-phosphate + D-glucose | cytosol | 3.2.1.93 | HMPREF1081_RS16690 | -
Alpha, Alpha-Trehalase | H2O + Trehalose -> 2 D-glucose | cytosol | 3.2.1.28 | WP_002587560.1 or HMPREF1081_RS18690 or WP_002584878.1 or HMPREF1081_RS26605 | -
Amylomaltase (maltotriose) | Maltose + maltotriose -> D-glucose + Maltotetraose | cytosol | 2.4.1.25 | HMPREF1081_RS27810 or HMPREF1081_RS20470 or HMPREF1081_RS09915 | -
Amylomaltase (maltotetraose) | Maltose + Maltotetraose -> D-glucose + maltopentaose | cytosol | 2.4.1.25 | HMPREF1081_RS27810 or HMPREF1081_RS20470 or HMPREF1081_RS09915 | -
Amylomaltase (maltopentaose) | Maltose + maltopentaose -> D-glucose + Maltohexaose | cytosol | 2.4.1.25 | HMPREF1081_RS09915 or HMPREF1081_RS20470 or HMPREF1081_RS27810 | -
Amylomaltase (maltohexaose) | Maltose + Maltohexaose -> D-glucose + maltoheptaose | cytosol | 2.4.1.25 | HMPREF1081_RS27810 or HMPREF1081_RS09915 or HMPREF1081_RS20470 | -
Maltodextrin glucosidase (maltoheptaose) | H2O + maltoheptaose -> D-glucose + Maltohexaose | cytosol | 3.2.1.1 | WP_002584489.1 or HMPREF1081_RS05150 or HMPREF1081_RS05145 | -
Maltodextrin glucosidase (maltohexaose) | H2O + Maltohexaose -> D-glucose + maltopentaose | cytosol | 3.2.1.1 | HMPREF1081_RS05150 or WP_002584489.1 or HMPREF1081_RS05145 | -
Maltodextrin glucosidase (maltopentaose) | H2O + maltopentaose -> D-glucose + Maltotetraose | cytosol | 3.2.1.1 | HMPREF1081_RS05145 or HMPREF1081_RS05150 or WP_002584489.1 | -
Maltodextrin glucosidase (maltotetraose) | H2O + Maltotetraose -> D-glucose + maltotriose | cytosol | 3.2.1.1 | WP_002584489.1 or HMPREF1081_RS05150 or HMPREF1081_RS05145 | -
Maltodextrin Glucosidase (Maltotriose) | H2O + maltotriose -> D-glucose + Maltose | cytosol | 3.2.1.20 | HMPREF1081_RS05150 or WP_002584489.1 or HMPREF1081_RS05145 | -
Alpha-Glucosidase | H2O + Maltose -> 2 D-glucose | cytosol | 3.2.1.20 | (HMPREF1081_RS05150 or WP_002584489.1 or HMPREF1081_RS05145) or (WP_002587529.1 or HMPREF1081_RS18540 or WP_002586195.1 or WP_002586665.1 or HMPREF1081_RS18535 or HMPREF1081_RS20045 or HMPREF1081_RS22255 or WP_002587528.1) or (HMPREF1081_RS05155 or HMPREF1081_RS05160 or HMPREF1081_RS05165) | -

Genes: WP_002588212.1, HMPREF1081_RS27810, HMPREF1081_RS20470, HMPREF1081_RS09915, HMPREF1081_RS19245, WP_002584489.1, HMPREF1081_RS05150, HMPREF1081_RS05145, HMPREF1081_RS19810, HMPREF1081_RS17835, HMPREF1081_RS13305, WP_002587504.1, WP_002587782.1, WP_002588427.1, HMPREF1081_RS05135, WP_002586076.1, WP_002584486.1, HMPREF1081_RS14090, HMPREF1081_RS00655, HMPREF1081_RS00685, HMPREF1081_RS18415, WP_002583753.1, HMPREF1081_RS03275, WP_002587469.1, HMPREF1081_RS17925, WP_002583759.1, WP_002585801.1, HMPREF1081_RS16930, WP_002564686.1, HMPREF1081_RS26980, HMPREF1081_RS27800, HMPREF1081_RS26190, WP_002587529.1, HMPREF1081_RS18540, WP_002586195.1, WP_002586665.1, HMPREF1081_RS18535, HMPREF1081_RS20045, HMPREF1081_RS22255, WP_002587528.1, HMPREF1081_RS05155, HMPREF1081_RS05160, HMPREF1081_RS05165, HMPREF1081_RS26965, WP_002587628.1, HMPREF1081_RS16690, WP_002587560.1, HMPREF1081_RS18690, WP_002584878.1, HMPREF1081_RS26605